A KEGG organism pathway
Organism: Cellulomonas sp. NTE-D12 (Prokaryotes > Bacteria > Actinomycetota > Cellulomonas)
Derived from the reference map by orthology, which does not show that the pathway is active here.
Only part of this genome's gene assignments is listed here.

## Reactions
* alpha-D-Galactose => alpha-D-Galactose 1-phosphate. ATP + alpha-D-Galactose <=> ADP + alpha-D-Galactose 1-phosphate (R01092, EC 2.7.1.6). Catalysed by galactokinase: galK (CELD12_13810).
* D-Tagatose 6-phosphate <=> D-Tagatose 1,6-bisphosphate. D-Tagatose 6-phosphate + ATP <=> D-Tagatose 1,6-bisphosphate + ADP (R03236, EC 2.7.1.11). Catalysed by ATP-dependent phosphofructokinase / diphosphate-dependent phosphofructokinase: pfkA (CELD12_00370), pfk (CELD12_16210).
* D-Galactose <=> D-Tagatose (R13545, EC 5.3.1.4). Catalysed by L-arabinose isomerase: araA (CELD12_28150).
* alpha-D-Galactosyl-(1->3)-1D-myo-inositol <=> D-Galactose + myo-Inositol. alpha-D-Galactosyl-(1->3)-1D-myo-inositol + H2O <=> myo-Inositol + D-Galactose (R01194, EC 3.2.1.22). Catalysed by alpha-galactosidase: galA (CELD12_10030).
* Raffinose => Sucrose. Raffinose + H2O <=> D-Galactose + Sucrose (R01103, EC 3.2.1.22). Catalysed by alpha-galactosidase: galA.
* Sucrose => D-Glucose + D-Fructose. Sucrose + H2O <=> D-Fructose + D-Glucose (R00801, EC 3.2.1.10, 3.2.1.20). Catalysed by oligo-1,6-glucosidase: agl_1 (CELD12_10670), agl_2 (CELD12_32730); alpha-glucosidase: malZ (CELD12_24240).
* Melibiose => D-Galactose + D-Glucose. Melibiose + H2O <=> D-Galactose + D-Glucose (R01101, EC 3.2.1.22). Catalysed by alpha-galactosidase: galA.
* Stachyose => D-Galactose + Raffinose. Stachyose + H2O <=> Raffinose + D-Galactose (R03634, EC 3.2.1.22). Catalysed by alpha-galactosidase: galA.
* D-Gal alpha 1->6D-Gal alpha 1->6D-Glucose => Melibiose + D-Galactose. D-Gal alpha 1->6D-Gal alpha 1->6D-Glucose + H2O <=> D-Galactose + Melibiose (R05549, EC 3.2.1.22). Catalysed by alpha-galactosidase: galA.
* 3-beta-D-Galactosyl-sn-glycerol <=> Glycerol + D-Galactose. 3-beta-D-Galactosyl-sn-glycerol + H2O <=> D-Galactose + Glycerol (R01104, EC 3.2.1.22). Catalysed by alpha-galactosidase: galA.
* Epimelibiose <=> D-Mannose + D-Galactose. Epimelibiose + H2O <=> D-Mannose + D-Galactose (R01329, EC 3.2.1.22). Catalysed by alpha-galactosidase: galA.
* Melibiitol <=> D-Sorbitol + D-Galactose. Melibiitol + H2O <=> D-Sorbitol + D-Galactose (R02926, EC 3.2.1.22). Catalysed by alpha-galactosidase: galA.

This pathway is Galactose metabolism - Cellulomonas sp. NTE-D12.
KEGG pathway celn00052
Class: Metabolism > Carbohydrate metabolism
